Result_E_coli_K12_iJO1366 (ankueken/SCC): Arginine and Proline Metabolism
Organism: Escherichia coli str. K-12 substr. MG1655
36 reactions and 39 genes.

- N2-Acetyl-L-ornithine + H2O -> Acetate + Ornithine in the cytosol. acetylornithine deacetylase (EC 3.5.1.16), encoded by argE.
- Carbamoyl phosphate + Ornithine <-> L-Citrulline + H+ + Phosphate in the cytosol. ornithine carbamoyltransferase (EC 2.1.3.3), encoded by argI or argF.
- L-Aspartate + ATP + L-Citrulline -> AMP + N(omega)-(L-Arginino)succinate + H+ + Diphosphate in the cytosol. argininosuccinate synthase (EC 6.3.4.5), encoded by argG.
- N(omega)-(L-Arginino)succinate <-> L-Arginine + Fumarate in the cytosol. argininosuccinate lyase (EC 4.3.2.1), encoded by argH.
- L-Arginine + H+ -> Agmatine + CO2 in the cytosol. arginine decarboxylase (EC 4.1.1.19), encoded by adiA.
- Agmatine + H2O -> Putrescine + Urea in the cytosol. agmatinase (EC 3.5.3.11), encoded by speB.
- 2-Oxoglutarate + Putrescine -> 4-Aminobutanal + L-Glutamate in the cytosol. Putrescine Transaminase (EC 2.6.1.29), encoded by patA.
- 4-Aminobutanal + H2O + NAD+ -> 4-Aminobutanoate + 2 H+ + NADH in the cytosol. Aminobutyraldehyde dehydrogenase (EC 1.2.1.19), encoded by patD.
- 4-Aminobutanoate + 2-Oxoglutarate -> L-Glutamate + Succinic semialdehyde in the cytosol. 4-aminobutyrate transaminase (EC 2.6.1.19), encoded by gabT or puuE.
- Acetyl-CoA + L-Glutamate -> N-Acetyl-L-glutamate + CoA + H+ in the cytosol. N-acetylglutamate synthase (EC 2.3.1.1), encoded by argA.
- N-Acetyl-L-glutamate + ATP -> N-Acetyl-L-glutamyl 5-phosphate + ADP in the cytosol. acetylglutamate kinase (EC 2.7.2.8), encoded by argB.
- N-Acetyl-L-glutamate 5-semialdehyde + NADP+ + Phosphate <-> N-Acetyl-L-glutamyl 5-phosphate + H+ + NADPH in the cytosol. N-acetyl-g-glutamyl-phosphate reductase (EC 1.2.1.38), encoded by argC.
- N2-Acetyl-L-ornithine + 2-Oxoglutarate <-> N-Acetyl-L-glutamate 5-semialdehyde + L-Glutamate in the cytosol. acetylornithine transaminase (EC 2.6.1.11), encoded by astC or argD.
- N-Acetyl-L-glutamate 5-semialdehyde + H2O -> Acetate + L-Glutamate 5-semialdehyde in the cytosol. N-acetylornithine deacetylase, encoded by argE.
- L-Glutamate 5-semialdehyde -> 1-Pyrroline-5-carboxylate + H+ + H2O in the cytosol. L-glutamate 5-semialdehyde dehydratase (spontaneous), spontaneous (no gene).
- 1-Pyrroline-5-carboxylate + 2 H2O + NAD+ -> L-Glutamate + H+ + NADH in the cytosol. 1-pyrroline-5-carboxylate dehydrogenase (EC 1.5.1.12), encoded by putA.
- ATP + L-Glutamate -> ADP + L-Glutamate 5-phosphate in the cytosol. glutamate 5-kinase (EC 2.7.2.11), encoded by proB.
- L-Glutamate 5-phosphate + H+ + NADPH -> L-Glutamate 5-semialdehyde + NADP+ + Phosphate in the cytosol. glutamate-5-semialdehyde dehydrogenase (EC 1.2.1.41), encoded by proA.
- 1-Pyrroline-5-carboxylate + 2 H+ + NADPH -> NADP+ + L-Proline in the cytosol. pyrroline-5-carboxylate reductase (EC 1.5.1.2), encoded by proC.
- FAD + L-Proline -> 1-Pyrroline-5-carboxylate + FADH2 + H+ in the cytosol. Proline dehydrogenase (EC 1.5.99.8), encoded by putA.
- H2O + NAD+ + Succinic semialdehyde -> 2 H+ + NADH + Succinate in the cytosol. succinate-semialdehyde dehydrogenase (NAD) (EC 1.2.1.24), encoded by sad.
- H2O + NADP+ + Succinic semialdehyde -> 2 H+ + NADPH + Succinate in the cytosol. succinate-semialdehyde dehydrogenase (NADP) (EC 1.2.1.16), encoded by gabD or sad.
- S-Adenosylmethioninamine + Putrescine -> 5-Methylthioadenosine + H+ + Spermidine in the cytosol. spermidine synthase (EC 2.5.1.16), encoded by speE.
- 5-Methylthioadenosine + H2O -> 5-Methylthio-D-ribose + Adenine in the cytosol. methylthioadenosine nucleosidase (EC 3.2.2.16), encoded by mtn.
- ATP + Reduced glutathione + Spermidine -> ADP + Glutathionylspermidine + H+ + Phosphate in the cytosol. Glutathionylspermidine synthetase (EC 6.3.1.8), encoded by gss.
- Glutathionylspermidine + H2O -> Reduced glutathione + Spermidine in the cytosol. Glutathionylspermidine amidase (EC 3.5.1.78), encoded by gss.
- L-Arginine + Succinyl-CoA -> CoA + H+ + N2-Succinyl-L-arginine in the cytosol. Arginine succinyltransferase (EC 2.3.1.109), encoded by astA.
- 2 H+ + 2 H2O + N2-Succinyl-L-arginine -> CO2 + 2 Ammonium + N2-Succinyl-L-ornithine in the cytosol. Succinylarginine dihydrolase (EC 2.6.1.69), encoded by astB.
- 2-Oxoglutarate + N2-Succinyl-L-ornithine -> L-Glutamate + N2-Succinyl-L-glutamate 5-semialdehyde in the cytosol. Succinylornithine transaminase (EC 2.6.1.81), encoded by astC.
- H2O + NAD+ + N2-Succinyl-L-glutamate 5-semialdehyde -> 2 H+ + NADH + N2-Succinyl-L-glutamate in the cytosol. Succinylglutamic semialdehyde dehydrogenase (EC 1.2.1.71), encoded by astD.
- H2O + N2-Succinyl-L-glutamate -> L-Glutamate + Succinate in the cytosol. Succinylglutamate desuccinylase (EC 3.5.1.96), encoded by astE.
- H+ + Ornithine -> CO2 + Putrescine in the cytosol. Ornithine Decarboxylase (EC 4.1.1.17), encoded by speC or speF.
- S-Adenosyl-L-methionine + H+ -> S-Adenosylmethioninamine + CO2 in the cytosol. adenosylmethionine decarboxylase (EC 4.1.1.50), encoded by speD.
- H2O + L-Prolinylglycine -> Glycine + L-Proline in the cytosol. aminopeptidase (pro-gly) (EC 3.4.11.2), encoded by pepA or pepD or pepB or pepN.
- L-Arginine + H+ -> Agmatine + CO2 in the periplasm. arginine decarboxylase (EC 4.1.1.19), encoded by speA.
- 2 ATP + L-Glutamine + H2O + Bicarbonate -> 2 ADP + Carbamoyl phosphate + L-Glutamate + 2 H+ + Phosphate in the cytosol. carbamoyl-phosphate synthase (glutamine-hydrolysing) (EC 6.3.5.5), encoded by carA and carB.